# Chlorocyclohexane and chlorobenzene degradation - Acinetobacter sp. ASP199
KEGG pathway acaq00361
Organism: Acinetobacter sp. ASP199 (Prokaryotes > Bacteria > other Gammaproteobacteria > Acinetobacter)
Genes are placed on KEGG's reference pathway by orthology. The organism may not use every step.
Only part of this genome's gene assignments is listed here.
Class: Metabolism > Xenobiotics biodegradation and metabolism

Reactions:
* 4-Chlorocatechol => 3-Chloro-cis,cis-muconate. 4-Chlorocatechol + Oxygen <=> 3-Chloro-cis,cis-muconate (R04258, EC 1.13.11.1). Catalysed by catechol 1,2-dioxygenase: catA (IHE35_07295).
* Tetrachlorocatechol => Tetrachloro-cis,cis-muconate. Tetrachlorocatechol + Oxygen <=> Tetrachloro-cis,cis-muconate (R09134, EC 1.13.11.1). Catalysed by catechol 1,2-dioxygenase: catA.
